Bile acid biosynthesis in Homo sapiens (part 1 of 2)
Subsystem of blankName (QuantitativeBiology/ai-hackathon-humangem), a genome-scale metabolic model of Homo sapiens. It holds 256 reactions and 94 genes.

reaction | equation | compartment | EC | gene rule | PMID
MAR01581: cholesterol,NADPH-hemoprotein reductase:oxygen oxidoreductase (7alpha-hydroxylating) | cholesterol + H+ + NADPH + O2 → 7alpha-hydroxycholesterol + H2O + NADP+ | endoplasmic reticulum | 1.14.13.17 | CYP7A1 | 1591235, 2106520, 7288293
MAR01584: 7alpha-Hydroxycholesterol:NAD+ 3-oxidoreductase | 7alpha-hydroxycholesterol + NAD+ → 7alpha-hydroxycholest-4-en-3-one + H+ + NADH | endoplasmic reticulum | 1.1.1.181 | HSD3B7 | -
MAR01589: 7alpha-hydroxycholest-4-en-3-one,[reduced NADPH---hemoprotein reductase]:oxygen oxidoreductase (12alpha-hydroxylating) | 7alpha-hydroxycholest-4-en-3-one + H+ + NADPH + O2 → 7alpha,12alpha-dihydroxycholest-4-en-3-one + H2O + NADP+ | endoplasmic reticulum | 1.14.13.95 | CYP8B1 | 1591235, 6806291
MAR01590 | 7alpha-hydroxycholest-4-en-3-one + H+ + NADH + O2 → 7alpha,12alpha-dihydroxycholest-4-en-3-one + H2O + NAD+ | endoplasmic reticulum | 1.14.13.95 | CYP8B1 | -
MAR02184: Cholest-5-Ene-3Beta, 7Alpha-Diol:NAD+ 3-Oxidoreductase Bile Acid Biosynthesis | 25-hydroxycholesterol + NADP+ ⇌ 7alpha-hydroxycholest-4-en-3-one + H+ + NADPH | endoplasmic reticulum | 1.1.1.181 | HSD3B7 | 12679481
MAR01585: Cholest-5-ene-3beta,7alpha-diol:NAD+ 3-oxidoreductase | 7alpha-hydroxycholesterol + NADP+ → 7alpha-hydroxycholest-4-en-3-one + H+ + NADPH | endoplasmic reticulum | 1.1.1.181 | HSD3B7 | 12679481
MAR01595: 7alpha-Hydroxy-5beta-cholestan-3-one:NADP+ delta4-oxidoreductase | 7alpha,12alpha-dihydroxycholest-4-en-3-one + H+ + NADPH → 7alpha,12alpha-dihydroxy-5beta-cholestan-3-one + NADP+ | cytosol | 1.3.1.3, 1.3.99.6 | AKR1D1 | 7508385
MAR01598: 3alpha,7alpha,12alpha-Trihydroxy-5beta-cholestane:NAD+ oxidoreductase (B-specific) | 7alpha,12alpha-dihydroxy-5beta-cholestan-3-one + H+ + NADH → 5beta-cholestan-3alpha,7alpha,12alpha-triol + NAD+ | cytosol | 1.1.1.50 | AKR1C4 | 1591235, 3459552
MAR01604 | 5beta-cholestan-3alpha,7alpha,12alpha-triol + H+ + NADPH + O2 → 5beta-cholestane-3alpha,7alpha,12alpha,26-tetrol + H2O + NADP+ | cytosol | 1.14.13.15 | CYP27A1 | 1591235, 271969, 4026854, 7077149
MAR01608 | 5beta-cholestane-3alpha,7alpha,12alpha,26-tetrol + NAD+ → 3alpha,7alpha,12alpha-trihydroxy-5beta-cholestan-26-al + H+ + NADH | cytosol | 1.14.13.15 | CYP27A1 | 1591235, 6338006
MAR01611: 3alpha,7alpha,12alpha-Trihydroxy-5beta-cholestan-26-al:NAD+ 26-oxidoreductase | 3alpha,7alpha,12alpha-trihydroxy-5beta-cholestan-26-al + H2O + NAD+ → 3alpha,7alpha,12alpha-trihydroxy-5beta-cholestanate + 2 H+ + NADH | cytosol | 1.14.13.15 | CYP27A1 | 1591235, 5723340, 5914340
MAR01627: 3alpha,7alpha,12alpha-trihydroxy-5beta-cholestanoate:CoA ligase (AMP-forming) | 3alpha,7alpha,12alpha-trihydroxy-5beta-cholestanate + ATP + CoA → 25(R)THCA-CoA + AMP + PPi | cytosol | 6.2.1.7 | SLC27A5 or SLC27A2 | 10479480, 10749848, 11980911
MAR03210 | H2O + NADP+ + 3alpha,7alpha,12alpha-trihydroxy-5beta-cholestan-27-al ⇌ 3alpha,7alpha,12alpha-trihydroxy-5beta-cholestanate + 2 H+ + NADPH | cytosol | - | - | 9210654, 9660774
MAR03815: Aldehyde Dehydrogenase (NAD+) | 3alpha,7alpha,12alpha-trihydroxy-5beta-cholestanate + 2 H+ + NADH ⇌ H2O + NAD+ + 3alpha,7alpha,12alpha-trihydroxy-5beta-cholestan-27-al | cytosol | 1.2.1.3 | ALDH3A1 or ALDH9A1 | 1591235
MAR03774 | 5beta-cholestane-3alpha,7alpha,12alpha,27,27-pentaol ⇌ H2O + 3alpha,7alpha,12alpha-trihydroxy-5beta-cholestan-27-al | cytosol | - | - | 9210654, 9660774
MAR01803 | 3alpha,7alpha,12alpha-trihydroxy-5beta-cholestan-26-al + H+ + NADH ⇌ 5beta-cholestane-3alpha,7alpha,12alpha,27-tetraol + NAD+ | cytosol | 1.14.13.15 | CYP27A1 | 9660774
MAR01804 | 5beta-cholestane-3alpha,7alpha,12alpha,27-tetraol + H+ + NADPH + O2 → 5beta-cholestane-3alpha,7alpha,12alpha,27,27-pentaol + H2O + NADP+ | cytosol | 1.14.13.- | CYP2E1 or CYP27A1 | 9210654, 9660774
MAR03766 | 5beta-cholestane-3alpha,7alpha,12alpha,26-tetrol + H+ + NADPH + O2 → 5beta-cholestane-3alpha,7alpha,12alpha,27,27-pentaol + H2O + NADP+ | cytosol | - | - | 9210654, 9660774
MAR02887: Quinine 3-Monooxygenase | 5beta-cholestan-3alpha,7alpha,12alpha-triol + H+ + NADPH + O2 → H2O + NADP+ + 5beta-cholestane-3alpha,7alpha,12alpha,25-tetrol | cytosol | 1.14.13.67 | - | 10706592, 11454857, 9931427
MAR02893: Quinine 3-Monooxygenase | H+ + NADPH + O2 + 5beta-cholestane-3alpha,7alpha,12alpha,25-tetrol → H2O + NADP+ + 5beta-cholestane-3alpha,7alpha,12alpha,23,25-pentol | cytosol | 1.14.13.67 | - | 10706592, 11454857, 9931427
MAR02933: Quinine 3-Monooxygenase | H+ + NADPH + O2 + 5beta-cholestane-3alpha,7alpha,12alpha,25-tetrol → H2O + NADP+ + 5beta-cholestane-3alpha,7alpha,12alpha,24r,25-pentol | cytosol | 1.14.13.67 | - | 10706592, 11454857, 9931427
MAR02934: Quinine 3-Monooxygenase | H+ + NADPH + O2 + 5beta-cholestane-3alpha,7alpha,12alpha,25-tetrol → H2O + NADP+ + 5beta-cholestane-3alpha,7alpha,12alpha,25,27-pentol | cytosol | 1.14.13.67 | - | 10706592, 11454857, 9931427
MAR01599: 3alpha,7alpha,12alpha-Trihydroxy-5beta-cholestane:NADP+ oxidoreductase (B-specific) | 7alpha,12alpha-dihydroxy-5beta-cholestan-3-one + H+ + NADPH → 5beta-cholestan-3alpha,7alpha,12alpha-triol + NADP+ | cytosol | 1.1.1.50, 1.1.1.213 | AKR1C2 or AKR1C1 or AKR1C3 or AKR1C4 | 1591235, 3459552
MAR01605 | 5beta-cholestan-3alpha,7alpha,12alpha-triol + H+ + NADPH + O2 → 5beta-cholestane-3alpha,7alpha,12alpha,26-tetrol + H2O + NADP+ | mitochondria | 1.14.13.15 | CYP27A1 | 1708392, 2019602, 9660774
MAR01609 | 5beta-cholestane-3alpha,7alpha,12alpha,26-tetrol + NAD+ → 3alpha,7alpha,12alpha-trihydroxy-5beta-cholestan-26-al + H+ + NADH | mitochondria | 1.14.13.15 | CYP27A1 | -
MAR01613 | 3alpha,7alpha,12alpha-trihydroxy-5beta-cholestan-26-al + NADH + O2 → 3alpha,7alpha,12alpha-trihydroxy-5beta-cholestanate + H2O + NAD+ | mitochondria | 1.14.13.15 | CYP27A1 | -
MAR03214 | 3alpha,7alpha,12alpha-trihydroxy-5beta-cholestan-27-al + H2O + NADP+ ⇌ 3alpha,7alpha,12alpha-trihydroxy-5beta-cholestanate + 2 H+ + NADPH | mitochondria | - | CYP27A1 | 9210654, 9660774
MAR03817: Aldehyde Dehydrogenase (NAD+) | 3alpha,7alpha,12alpha-trihydroxy-5beta-cholestanate + 2 H+ + NADH → 3alpha,7alpha,12alpha-trihydroxy-5beta-cholestan-27-al + H2O + NAD+ | mitochondria | 1.2.1.3 | ALDH2 or ALDH1B1 or ALDH7A1 | 1591235
MAR01806 | 3alpha,7alpha,12alpha-trihydroxy-5beta-cholestan-27-al + H+ + NADH ⇌ 5beta-cholestane-3alpha,7alpha,12alpha,27-tetraol + NAD+ | mitochondria | 1.14.13.15 | CYP27A1 | 9660774
MAR01802 | 5beta-cholestan-3alpha,7alpha,12alpha-triol + H+ + NADPH + O2 ⇌ 5beta-cholestane-3alpha,7alpha,12alpha,27-tetraol + H2O + NADP+ | mitochondria | 1.14.13.- | CYP2E1 or CYP27A1 | 9660774, 9660774, 9210654
MAR01805 | 5beta-cholestane-3alpha,7alpha,12alpha,27-tetraol + H+ + NADPH + O2 → 5beta-cholestane-3alpha,7alpha,12alpha,27,27-pentaol + H2O + NADP+ | mitochondria | 1.14.13.- | CYP2E1 or CYP27A1 | 9210654, 9660774
MAR01807 | 3alpha,7alpha,12alpha-trihydroxy-5beta-cholestan-27-al + H2O ⇌ 5beta-cholestane-3alpha,7alpha,12alpha,27,27-pentaol | mitochondria | 1.14.13.15 | CYP27A1 | 9210654, 9660774
MAR03209 | 5beta-cholestane-3alpha,7alpha,12alpha,26-tetrol + NAD+ ⇌ 3alpha,7alpha,12alpha-trihydroxy-5beta-cholestan-27-al + H+ + NADH | mitochondria | 1.14.13.67 | CYP27A1 | 9660774
MAR01614 | 3alpha,7alpha,12alpha-trihydroxy-5beta-cholestan-26-al + NADPH + O2 → 3alpha,7alpha,12alpha-trihydroxy-5beta-cholestanate + H2O + NADP+ | mitochondria | 1.14.13.15 | CYP27A1 | 1708392, 9660774
MAR01610 | 5beta-cholestane-3alpha,7alpha,12alpha,26-tetrol + NADP+ → 3alpha,7alpha,12alpha-trihydroxy-5beta-cholestan-26-al + H+ + NADPH | mitochondria | 1.14.13.15 | CYP27A1 | 1708392, 9660774
MAR03768 | 5beta-cholestane-3alpha,7alpha,12alpha,26-tetrol + H+ + NADPH + O2 → 5beta-cholestane-3alpha,7alpha,12alpha,27,27-pentaol + H2O + NADP+ | mitochondria | - | CYP27A1 | 9210654, 9660774
MAR01624: 3alpha,7alpha,12alpha-trihydroxy-5beta-cholestanoate:CoA ligase (AMP-forming) | 3alpha,7alpha,12alpha-trihydroxy-5beta-cholestanate + ATP + CoA → 25(R)THCA-CoA + AMP + PPi | endoplasmic reticulum | 6.2.1.7 | SLC27A5 or SLC27A2 | 10198260, 3183523, 8301225
MAR00071: Alpha-Methylacyl Coenzyme A Racemase | 25(R)THCA-CoA → 25(S)THCA-CoA | endoplasmic reticulum | 5.1.99.4 | AMACR | -
MAR01625: 3alpha,7alpha,12alpha-trihydroxy-5beta-cholestanoate:CoA ligase (AMP-forming) | 3alpha,7alpha,12alpha-trihydroxy-5beta-cholestanate + ATP + CoA → 25(R)THCA-CoA + AMP + PPi | peroxisome | 6.2.1.7 | SLC27A5 or SLC27A2 | -
MAR01632: 3alpha,7alpha,12alpha-trihydroxy-5beta-cholestan-26-oyl-CoA 25-epimerase | 25(R)THCA-CoA → 25(S)THCA-CoA | peroxisome | 5.1.99.4 | AMACR | 11864182, 11060344, 10709654, 11060344, 11060344
MAR01638 | 25(S)THCA-CoA + FADH2 + O2 → 3alpha,7alpha,12alpha-trihydroxy-5beta-cholest-24-enoyl-CoA + FAD + 2 H2O | peroxisome | 1.3.3.6, 1.17.99.- | ACOX3 or ACOX1 | 11356170, 8943006
MAR01642: (24R,25R)-3alpha,7alpha,12alpha,24-tetrahydroxy-5beta-cholestanoyl-CoA hydro-lyase [(24E)-3alpha,7alpha,12alpha-trihydroxy-5beta-cholest-24-enoyl-CoA-forming] | 3alpha,7alpha,12alpha-trihydroxy-5beta-cholest-24-enoyl-CoA + H2O → (24R,25R)3alpha,7alpha,12alpha,24-tetrahydroxy-5beta-cholestanoyl-CoA | peroxisome | 4.2.1.107 | ACAA1 and EHHADH and HSD17B4 | 8902629, 10709654
MAR01646: (24R,25R)-3alpha,7alpha,12alpha,24-tetrahydroxy-5beta-cholestanoyl-CoA:NAD+ oxidoreductase | (24R,25R)3alpha,7alpha,12alpha,24-tetrahydroxy-5beta-cholestanoyl-CoA + NAD+ → 3alpha,7alpha,12alpha-trihydroxy-5beta-24-oxocholestanoyl-CoA + H+ + NADH | peroxisome | 1.1.1.35, 1.1.1.211 | ACAA1 and EHHADH and HSD17B4 | 11330072, 10709654
MAR01652: 3alpha,7alpha,12alpha-trihydroxy-5beta-cholanoyl-CoA:propanoyl-CoA C-acyltransferase | 3alpha,7alpha,12alpha-trihydroxy-5beta-24-oxocholestanoyl-CoA + CoA → choloyl-CoA + propanoyl-CoA | peroxisome | 2.3.1.176, 2.3.1.16 | ACAA1 or SCP2 or MYO5B | 1121274, 11356164, 6378901
MAR01663: choloyl-CoA hydrolase | choloyl-CoA + H2O → cholate + CoA + H+ | peroxisome | 3.1.2.27 | ACOT8 | 11454857, 10944470, 10817395, 11673457
MAR01667: Choloyl-CoA:glycine N-choloyltransferase | choloyl-CoA + taurine → CoA + taurocholate | peroxisome | 2.3.1.65 | BAAT | 10884298, 12239217, 12543708, 15026425, 3741411, 6884990
MAR00083: Bile Acid Coenzyme A: Amino Acid N-Acyltransferase | choloyl-CoA + glycine → CoA + glycocholate | peroxisome | 2.3.1.65 | BAAT | -
MAR01659 | ATP [cytosol] + choloyl-CoA [cytosol] + H2O [cytosol] → ADP [cytosol] + choloyl-CoA [peroxisome] + H+ [cytosol] + Pi [cytosol] | several | - | IDH3G or PDZD4 or ABCD1 or SLC6A8 or PNCK or SRPK3 or BCAP31 | 18619829, 6469982
MAR01660: choloyl-CoA hydrolase | choloyl-CoA + H2O → cholate + CoA + H+ | cytosol | 3.1.2.27 | ACOT8 | 10884298
MAR01830 | cholate + H2O + NADP+ → 3alpha,12alpha-dihydroxy-5beta-cholanate + H+ + NADPH + O2 | cytosol | 1.14.13.17 | CYP7A1 | 12393855, 11344576
MAR01832 | 3alpha,12alpha-dihydroxy-5beta-cholanate + ATP + CoA → AMP + deoxycholoyl-CoA + PPi | cytosol | 6.2.1.7 | SLC27A5 or SLC27A2 | 6639941
MAR01835 | CoA + H+ + taurodeoxycholate ⇌ deoxycholoyl-CoA + taurine | cytosol | 2.3.1.65 | BAAT | 11980911, 11980911, 10884298
MAR10069 | deoxycholoyl-CoA + glycine → CoA + glycodeoxycholate | cytosol | - | - | -
MAR01834: Glycodeoxycholate amidohydrolase | 3alpha,12alpha-dihydroxy-5beta-cholanate + glycine + H+ ⇌ glycodeoxycholate + H2O | cytosol | 3.5.1.24 | - | -
MAR12242: Glycodeoxycholic acid sulfotransferase | glycodeoxycholate + PAPS → H+ + PAP + Glycodeoxycholic acid 3-sulfate | cytosol | 2.8.2.14 | SULT2A1 | 16949895, 19131563, 25210150
MAR01843: 3'-Phosphoadenylylsulfate:taurolithocholate sulfotransferase | PAPS + taurolithocholate ⇌ H+ + PAP + sulfotaurolithocholate | cytosol | 2.8.2.14 | SULT2A1 | -
MAR01668: Choloyl-CoA:glycine N-choloyltransferase | choloyl-CoA + taurine → CoA + taurocholate | cytosol | 2.3.1.65 | BAAT | 10884298, 12239217, 12543708, 15026425, 3741411, 6884990
MAR12286: Taurocholic acid sulfotransferase | PAPS + taurocholate → H+ + PAP + Taurocholic acid 3-sulfate | cytosol | 2.8.2.14 | SULT2A1 | 16949895, 19131563, 25210150
MAR01723: 3alpha,7alpha-dihydroxy-5beta-cholanoyl-CoA:taurine N-choloyltransferase | chenodeoxycholoyl-CoA + taurine → CoA + taurochenodeoxycholate | cytosol | 2.3.1.65 | BAAT | 12810727, 6884990
MAR12289: Taurochenodeoxycholic acid 6alpha-hydroxylase | NADPH + O2 + taurochenodeoxycholate → H2O + NADP+ + Taurohyocholic acid; N-(3alpha,6alpha,7alpha-Trihydroxy-5beta-cholan-24-oyl)taurine | cytosol | 1.14.13.97 | CYP3A4 | 10216279, 17263554
MAR12290: Taurochenodeoxycholic acid sulfotransferase | PAPS + taurochenodeoxycholate → H+ + PAP + Taurochenodeoxycholic acid 3-sulfate | cytosol | 2.8.2.14 | SULT2A1 | 16949895, 19131563, 25210150
MAR01841 | ATP + lithocholate + taurine → AMP + H+ + PPi + taurolithocholate | cytosol | 6.2.1.-, 2.3.1.65 | BAAT | 11980911, 11980911
MAR03911: hypotaurine:NAD+ oxidoreductase | H+ + NADH + taurine → H2O + hypotaurine + NAD+ | cytosol | 1.8.1.3 | - | 13979247, 16680556, 7295801 Closed in the default model.
MAR08759 | 2 hypotaurine + O2 → 2 taurine | cytosol | - | - | - Closed in the default model.
MAR10445: Formation of Tauroursodeoxycholate | taurine + Ursodeoxycholyl Coenzyme A → CoA + tauroursodeoxycholate | cytosol | - | BAAT | 11344576, 6631218
MAR10451: Transport of Bile Acid, Tauroursodeoxycholate, Active Transport | ATP [cytosol] + H2O [cytosol] + tauroursodeoxycholate [cytosol] → ADP [cytosol] + H+ [cytosol] + Pi [cytosol] + tauroursodeoxycholate [extracellular] | several | - | ABCB11 or ABCC3 or ABCC11 | 19498215
MAR12299: Tauroursodeoxycholic acid sulfotransferase | PAPS + tauroursodeoxycholate → H+ + PAP + Tauroursodeoxycholic acid 3-sulfate | cytosol | 2.8.2.14 | SULT2A1 | 16949895, 19131563, 25210150
MAR10093 | taurine + alpha-muricholoyl-CoA → CoA + H+ + tauro-alpha-muricholic acid | cytosol | - | - | 12810727, 6884990
MAR10096 | taurine + beta-muricholoyl-CoA → CoA + H+ + tauro-beta-muricholic acid | cytosol | - | - | 12810727, 6884990
MAR10099 | taurine + omega-muricholoyl-CoA → CoA + H+ + tauro-omega-muricholic acid | cytosol | - | - | 12810727, 6884990
MAR10107 | taurine + hyocholoyl-CoA → CoA + H+ + taurohyocholic acid | cytosol | - | - | 12810727, 6884990
MAR10113 | taurine + dehydrocholoyl-CoA → CoA + H+ + taurodehydrocholic acid | cytosol | - | - | 12810727, 6884990
MAR10123 | taurine + hyodeoxycholoyl-CoA → CoA + H+ + tauro-hyodeoxycholic acid | cytosol | - | - | -
MAR10130 | taurine + ursodeoxycholoyl-CoA → CoA + tauroursodeoxycholate | cytosol | - | - | -
MAR12154: 3-dehydro-deoxycholic acid formation | 3alpha,12alpha-dihydroxy-5beta-cholanate + H+ + NADPH + O2 → 2 H2O + NADP+ + 3-dehydro-Deoxycholate | cytosol | 1.14.13.97 | CYP3A4 | 15708356, 17263554
MAR12187: UDP-Glucuronosyltransferase (UGT) cytosolic (deoxycholic acid) | 3alpha,12alpha-dihydroxy-5beta-cholanate + UDP-glucuronate → UDP + Deoxycholic acid-24glucuronide, CDA-24G | cytosol | 2.4.1.17 | UGT2B7 or UGT2A1 | 23756265, 21995321
MAR12191: UDP-Glucuronosyltransferase (UGT) cytosolic (deoxycholic acid) | 3alpha,12alpha-dihydroxy-5beta-cholanate + UDP-glucuronate → UDP + Deoxycholic acid-3glucuronide, CDA-3G | cytosol | 2.4.1.17 | UGT2B7 or UGT2A1 | 23756265, 21995321
MAR12197: Deoxycholic acid sulfotransferase | 3alpha,12alpha-dihydroxy-5beta-cholanate + PAPS → H+ + PAP + Deoxycholic acid 3-sulfate | cytosol | 2.8.2.14 | SULT2A1 | 16949895, 19131563, 25210150
MAR12145: 3-dehydrocholic acid formation | cholate + H+ + NADPH + O2 → 2 H2O + NADP+ + 3-Dehydrocholic acid; 3oxo-7alpha,12alpha-Dihydroxy-5beta-cholan-24-oic acid | cytosol | 1.14.13.97 | CYP3A4 | 15708356, 17263554
MAR12167: UDP-Glucuronosyltransferase (UGT) cytosolic (cholic acid) | cholate + UDP-glucuronate → UDP + Cholic acid-24glucuronide, CA-24G | cytosol | 2.4.1.17 | UGT2A1 | 10529008, 8244999, 21995321, 23756265
MAR12173: Cholic acid sulfotransferase | cholate + PAPS → H+ + PAP + Cholic acid 3-sulfate | cytosol | 2.8.2.14 | SULT2A1 | 16949895, 19131563, 25210150
MAR01670: Choloyl-CoA:glycine N-choloyltransferase | choloyl-CoA + glycine → CoA + glycocholate | cytosol | 2.3.1.65 | BAAT | 10884298, 12239217, 12543708, 15026425, 3741411, 6884990
MAR12236: Glycocholic acid sulfotransferase | glycocholate + PAPS → H+ + PAP + Glycocholic acid 3-sulfate | cytosol | 2.8.2.14 | SULT2A1 | 16949895, 19131563, 25210150
MAR01682 | 5beta-cholestane-3alpha,7alpha-diol + H+ + NADPH + O2 → 5beta-cholestane-3alpha,7alpha,26-triol + H2O + NADP+ | mitochondria | 1.14.13.15 | CYP27A1 | 1708392, 2019602, 9660774
MAR01685 | 5beta-cholestane-3alpha,7alpha,26-triol + NADP+ → 3alpha,7alpha-dihydroxy-5beta-cholestan-26-al + H+ + NADPH | mitochondria | 1.14.13.15 | CYP27A1 | 1708392, 9660774
MAR01693 | 3alpha,7alpha-dihydroxy-5beta-cholestan-26-al + NADPH + O2 → 3alpha,7alpha-dihydroxy-5beta-cholestanate + H2O + NADP+ | mitochondria | 1.14.13.15 | CYP27A1 | 1708392, 9660774
MAR02891 | 3alpha,7alpha-dihydroxy-5beta-cholestan-26-al + H2O + NADP+ ⇌ 3alpha,7alpha-dihydroxy-5beta-cholestanate + 2 H+ + NADPH | mitochondria | 1.14.13.67 | CYP27A1 | 9660774
MAR02885 | 5beta-cholestane-3alpha,7alpha,26-triol + NAD+ ⇌ 3alpha,7alpha-dihydroxy-5beta-cholestan-26-al + H+ + NADH | mitochondria | 1.5.3.11 | CYP27A1 | 9660774
MAR01567: 5-Beta-Cytochrome P450, Family 27, Subfamily A, Polypeptide 1 | 5beta-cholestane-3alpha,7alpha,26-triol + H+ + NADPH + O2 → 3alpha,7alpha-dihydroxy-5beta-cholestan-26-al + 2 H2O + NADP+ | mitochondria | 1.14.13.15 | CYP27A1 | -
MAR01687 | 5beta-cholestane-3alpha,7alpha-diol + H+ + NADPH + O2 → 5beta-cholestane-3alpha,7alpha,27-triol + H2O + NADP+ | mitochondria | 1.14.15.15 | CYP27A1 | 11454857
MAR01689 | 5beta-cholestane-3alpha,7alpha,27-triol + NAD+ → 3alpha,7alpha-dihydroxy-5beta-cholestan-27-al + H+ + NADH | mitochondria | 1.14.15.15 | CYP27A1 | 9660774
MAR01691 | 3alpha,7alpha-dihydroxy-5beta-cholestan-27-al + H2O + NADP+ → 3alpha,7alpha-dihydroxy-5beta-cholestanate + 2 H+ + NADPH | mitochondria | 1.14.13.15 | CYP27A1 | 9660774
MAR01699: 3alpha,7alpha-dihydroxy-5beta-cholestanate:CoA ligase (AMP-forming) | 3alpha,7alpha-dihydroxy-5beta-cholestanate + ATP + CoA → 25(R)DHCA-CoA + AMP + PPi | endoplasmic reticulum | 6.2.1.28, 6.2.1.7 | SLC27A5 or SLC27A2 | 10198260, 12543708, 3183523
MAR00070: Alpha-Methylacyl Coenzyme A Racemase (Reductase) | 25(R)DHCA-CoA + 0.5 O2 → H2O + 3alpha,7alpha-dihydroxy-5beta-cholest-24-enoyl-CoA | endoplasmic reticulum | 5.1.99.4 | AMACR | -
MAR01700: 3alpha,7alpha-dihydroxy-5beta-cholestanate:CoA ligase (AMP-forming) | 3alpha,7alpha-dihydroxy-5beta-cholestanate + ATP + CoA → 25(R)DHCA-CoA + AMP + PPi | peroxisome | 6.2.1.28, 6.2.1.7 | SLC27A5 or SLC27A2 | 10198260, 12543708, 3183523
MAR01703: 3alpha,7alpha-dihydroxy-5beta-cholestanoyl-CoA 25-epimerase | 25(R)DHCA-CoA ⇌ 25(S)DHCA-CoA | peroxisome | 5.1.99.4 | AMACR | 7649182, 11060344, 10655068
MAR01704 | 25(S)DHCA-CoA + FAD → 3alpha,7alpha-dihydroxy-5beta-cholest-24-enoyl-CoA + FADH2 | peroxisome | 1.17.99.3 | ACOX2 | 8943006, 8387517
MAR01706: (24R,25R)-3alpha,7alpha,24-trihydroxy-5beta-cholestanoyl-CoA hydro-lyase [(24E)-3alpha,7alpha-Dihydroxy-5beta-cholest-24-enoyl-CoA-forming] | 3alpha,7alpha-dihydroxy-5beta-cholest-24-enoyl-CoA + H2O → (24R,25R)3alpha,7alpha,24-trihydroxy-5beta-cholestanoyl-CoA | peroxisome | 4.2.1.107 | EHHADH or HSD17B4 | 8902629, 19357427
MAR01708: (24R,25R)-3alpha,7alpha,24-trihydroxy-5beta-cholestanoyl-CoA:NAD+ oxidoreductase | (24R,25R)3alpha,7alpha,24-trihydroxy-5beta-cholestanoyl-CoA + NAD+ → 3alpha,7alpha-dihydroxy-24-oxo-5beta-cholestanoyl coa + H+ + NADH | peroxisome | 4.2.1.107 | ACAA1 and EHHADH and HSD17B4 | 8902629
MAR01710: Propanoyl-CoA:acetyl-CoA C-acyltransferase | 3alpha,7alpha-dihydroxy-24-oxo-5beta-cholestanoyl coa + CoA → chenodeoxycholoyl-CoA + propanoyl-CoA | peroxisome | 2.3.1.176, 2.3.1.154 | ACAA1 or SCP2 or MYO5B | 1703300, 10706581
MAR01716: chenodeoxycholoyl-CoA hydrolase | chenodeoxycholoyl-CoA + H2O → chenodiol + CoA + H+ | peroxisome | 3.1.2.2 | ACOT7 or ACOT2 or BAAT or ACOT4 or ACOT1 or ACOT6 | 11673457, 11454857, 10944470, 10817395
MAR01720: 3alpha,7alpha-dihydroxy-5beta-cholanoyl-CoA:taurine N-choloyltransferase | chenodeoxycholoyl-CoA + taurine → CoA + taurochenodeoxycholate | peroxisome | 2.3.1.65 | BAAT | 12810727, 6884990
MAR00085: Bile Acid Coenzyme A: Amino Acid N-Acyltransferase | chenodeoxycholoyl-CoA + glycine → CoA + glycochenodeoxycholate | peroxisome | 2.3.1.65 | BAAT | -
MAR01456: Hydroxysteroid (17-Beta) Dehydrogenase 4 | (24R,25R)3alpha,7alpha,24-trihydroxy-5beta-cholestanoyl-CoA + 2 H+ + 2 NADPH + O2 → 3alpha,7alpha-dihydroxy-5beta-cholest-24-enoyl-CoA + 3 H2O + 2 NADP+ | peroxisome | - | HSD17B4 | -
MAR01711: Peroxisomal Thiolase 2 | 7 3alpha,7alpha-dihydroxy-5beta-cholest-24-enoyl-CoA + 3 CO2 + 8 CoA + 2 H2O → 8 propanoyl-CoA + 7 Chenodeoxyglycocholoyl Coenzyme A | peroxisome | 2.7.7.4 | SCP2 | 1703300
MAR00084: Bile Acid Coenzyme A: Amino Acid N-Acyltransferase | glycine + Chenodeoxyglycocholoyl Coenzyme A → CoA + glycochenodeoxycholate | peroxisome | 2.3.1.65 | BAAT | -
MAR00069: Alpha-Methylacyl Coenzyme A Racemase (Reductase) | 25(R)DHCA-CoA + 0.5 O2 → 3alpha,7alpha-dihydroxy-5beta-cholest-24-enoyl-CoA + H2O | peroxisome | 5.1.99.4 | AMACR | -
MAR02953: Propionyl Coenzyme A C2-Trimethyltridecanoyltransferase | 25(R)DHCA-CoA + CoA + O2 → chenodeoxycholoyl-CoA + H2O + propanoyl-CoA | peroxisome | 2.3.1.154 | SCP2 | 10706581
MAR01727: chenodeoxycholate:CoA ligase (AMP-forming) | ATP + chenodiol + CoA → AMP + chenodeoxycholoyl-CoA + PPi | endoplasmic reticulum | 6.2.1.7 | SLC27A5 or SLC27A2 | 10749848, 10884298, 15026425, 438652, 6173037
MAR01735: cholesterol,NADPH-hemoprotein reductase:oxygen oxidoreductase (24-hydroxylating) | cholesterol + H+ + NADPH + O2 → 24-hydroxycholesterol + H2O + NADP+ | cytosol | 1.14.13.98 | CYP46A1 | 14640697, 10377398
MAR01737 | 24-hydroxycholesterol + H+ + NADPH + O2 → cholest-5-ene-3beta,7alpha,24(S)-triol + H2O + NADP+ | cytosol | 1.14.13.99 | CYP39A1 | 10748047
MAR01738 | cholest-5-ene-3beta,7alpha,24(S)-triol + NAD+ → 4-cholesten-7alpha,24(S)-diol-3-one + H+ + NADH | cytosol | 1.1.1.181 | HSD3B7 | 12679481, 11067870
MAR01739 | 4-cholesten-7alpha,24(S)-diol-3-one + H+ + NADPH + O2 → 4-cholesten-7alpha,12alpha,24(S)-triol-3-one + H2O + NADP+ | cytosol | 1.14.13.95 | CYP8B1 | 10051404
MAR01740 | 4-cholesten-7alpha,12alpha,24(S)-triol-3-one + H+ + NADPH → 5beta-cholestan-7alpha,12alpha,24(S)-triol-3-one + NADP+ | cytosol | 1.3.1.3 | AKR1D1 | 7508385
MAR01742 | 5beta-cholestan-7alpha,12alpha,24(S)-triol-3-one + H+ + NADPH → 5beta-cholestan-3alpha,7alpha,12alpha,24(S)-tetrol + NADP+ | cytosol | 1.1.1.50 | AKR1C4 | 11158055
MAR01741 | 4-cholesten-7alpha,24(S)-diol-3-one + H+ + NADPH → 5beta-cholestan-7alpha,24(S)-diol-3-one + NADP+ | cytosol | 1.3.1.3 | AKR1D1 | 7508385
MAR01743 | 5beta-cholestan-7alpha,24(S)-diol-3-one + H+ + NADPH → 5beta-cholestan-3alpha,7alpha,24(S)-triol + NADP+ | cytosol | 1.1.1.50 | AKR1C4 | 11158055
MAR01746 | 5beta-cholestan-3alpha,7alpha,12alpha,24(S)-tetrol + H+ + NADPH + O2 → 5beta-cholestan-3alpha,7alpha,12alpha,24(S),27-pentol + H2O + NADP+ | mitochondria | 1.14.13.15 | CYP27A1 | 1708392, 2019602, 9660774
MAR01748 | 5beta-cholestan-3alpha,7alpha,12alpha,24(S),27-pentol + H+ + NADPH + O2 → 3alpha,7alpha,12alpha,24(S)-tetrahydroxy-5beta-cholestan-27-al + 2 H2O + NADP+ | mitochondria | 1.14.13.15 | CYP27A1 | 1708392, 9660774
MAR01750 | 3alpha,7alpha,12alpha,24(S)-tetrahydroxy-5beta-cholestan-27-al + NADPH + O2 → H2O + NADP+ + tetraHCA | mitochondria | 1.14.13.15 | CYP27A1 | 1708392, 9660774
MAR01747 | 5beta-cholestan-3alpha,7alpha,24(S)-triol + H+ + NADPH + O2 → 5beta-cholestan-3alpha,7alpha,24(S),27-tetrol + H2O + NADP+ | mitochondria | 1.14.13.15 | CYP27A1 | 1708392, 2019602, 9660774
MAR01749 | 5beta-cholestan-3alpha,7alpha,24(S),27-tetrol + H+ + NADPH + O2 → 3alpha,7alpha,24(S)-trihydroxy-5beta-cholestan-27-al + 2 H2O + NADP+ | mitochondria | 1.14.13.15 | CYP27A1 | 1708392, 9660774
MAR01751 | 3alpha,7alpha,24(S)-trihydroxy-5beta-cholestan-27-al + NADPH + O2 → 3,7,24THCA + H2O + NADP+ | mitochondria | 1.14.13.15 | CYP27A1 | 1708392, 9660774